# Inositol phosphate metabolism - Listeria monocytogenes HCC23 (serotype 4a)
KEGG pathway lmh00562
Organism: Listeria monocytogenes HCC23 (serotype 4a) (Prokaryotes > Bacteria > Bacilli > Listeria)
Genes are placed on KEGG's reference pathway by orthology. The organism may not use every step.
Class: Metabolism > Carbohydrate metabolism

[Reactions]
1D-myo-Inositol 3-phosphate => myo-Inositol. 1D-myo-Inositol 3-phosphate + H2O <=> myo-Inositol + Orthophosphate (R01187, EC 3.1.3.25). Catalysed by myo-inositol-1(or 4)-monophosphatase: LMHCC_1565.
1-Phosphatidyl-D-myo-inositol => Inositol 1-phosphate. 1-Phosphatidyl-D-myo-inositol + H2O <=> Inositol 1-phosphate + 1,2-Diacyl-sn-glycerol (R03332, EC 3.1.4.3, 4.6.1.13). Catalysed by phospholipase C: LMHCC_2438; 1-phosphatidylinositol phosphodiesterase: LMHCC_2442.
Inositol 1-phosphate => myo-Inositol. Inositol 1-phosphate + H2O <=> myo-Inositol + Orthophosphate (R01185, EC 3.1.3.25). Catalysed by myo-inositol-1(or 4)-monophosphatase: LMHCC_1565.
3D-3,5/4-Trihydroxycyclohexane-1,2-dione => 5-Deoxy-D-glucuronate. 3D-3,5/4-Trihydroxycyclohexane-1,2-dione + H2O <=> 5-Deoxy-D-glucuronate (R08603, EC 3.7.1.22). Catalysed by 3D-(3,5/4)-trihydroxycyclohexane-1,2-dione acylhydrolase (decyclizing): LMHCC_2250.
5-Deoxy-D-glucuronate <=> 2-Deoxy-5-keto-D-gluconic acid (R08503, EC 5.3.1.30). Catalysed by 5-deoxy-glucuronate isomerase: LMHCC_2252.
2-Deoxy-5-keto-D-gluconic acid => 2-Deoxy-5-keto-D-gluconic acid 6-phosphate. 2-Deoxy-5-keto-D-gluconic acid + ATP <=> 2-Deoxy-5-keto-D-gluconic acid 6-phosphate + ADP (R05661, EC 2.7.1.92). Catalysed by 5-dehydro-2-deoxygluconokinase: LMHCC_2251.
2-Deoxy-5-keto-D-gluconic acid 6-phosphate => Glycerone phosphate + 3-Oxopropanoate. 2-Deoxy-5-keto-D-gluconic acid 6-phosphate <=> 3-Oxopropanoate + Glycerone phosphate (R05378, EC 4.1.2.29). Catalysed by 6-phospho-5-dehydro-2-deoxy-D-gluconate aldolase: fba (LMHCC_0042).
3-Oxopropanoate => Acetyl-CoA. 3-Oxopropanoate + CoA + NAD+ <=> Acetyl-CoA + CO2 + NADH + H+ (R00705, EC 1.2.1.18, 1.2.1.27). Catalysed by malonate-semialdehyde dehydrogenase (acetylating) / methylmalonate-semialdehyde dehydrogenase: mmsA (LMHCC_2253).
3-Oxopropanoate => Acetyl-CoA. 3-Oxopropanoate + CoA + NADP+ <=> Acetyl-CoA + CO2 + NADPH + H+ (R00706, EC 1.2.1.18). Catalysed by malonate-semialdehyde dehydrogenase (acetylating) / methylmalonate-semialdehyde dehydrogenase: mmsA.
Glycerone phosphate => D-Glyceraldehyde 3-phosphate. D-Glyceraldehyde 3-phosphate <=> Glycerone phosphate (R01015, EC 5.3.1.1). Catalysed by triosephosphate isomerase (TIM): tpiA (LMHCC_0143), tpiA (LMHCC_2288).
myo-Inositol 4-phosphate => myo-Inositol. myo-Inositol 4-phosphate + H2O <=> myo-Inositol + Orthophosphate (R01186, EC 3.1.3.25). Catalysed by myo-inositol-1(or 4)-monophosphatase: LMHCC_1565.
